Enterobacter-Hormaechei (paromita98/RECONSTRUCTION-OF-GENOME-SCALE-METABOLIC-MODEL): L-lysine degradation I
Organism: Enterobacter hormaechei
8 reactions and 23 genes.

reaction | equation | compartment | EC | gene rule | PMID
L-lysine carboxy-lyase (cadaverine-forming) | H+ + L-Lysine -> CO2 + Cadaverine | cytosol | 4.1.1.18 | NZ_CP035385_1_1303204_1301252 or NZ_CP035385_1_3914783_3912651 or NZ_CP035385_1_835967_837790 | -
3-aminopropanal:NAD+ oxidoreductase | 2 H+ + NADH + beta-Alanine <-> H2O + NAD + 3-Aminopropanal | cytosol | 1.2.1.19, 1.5.1.35 | NZ_CP035385_1_1187031_1185580 or NZ_CP035385_1_2208877_2210373 or NZ_CP035385_1_2261572_2263008 or NZ_CP035385_1_2487353_2485905 or NZ_CP035385_1_3870163_3868730 or NZ_CP035385_1_4301117_4299681 or NZ_CP035385_1_4646031_4644496 or NZ_CP035385_1_571692_573056 or NZ_CP035385_1_590638_589175 | -
putrescine:2-oxoglutarate aminotransferase | 2-Oxoglutarate + Putrescine -> L-Glutamate + 4-Aminobutanal | cytosol | 2.6.1.82 | NZ_CP035385_1_1915147_1916337 or NZ_CP035385_1_3145685_3146992 or NZ_CP035385_1_4141142_4142464 or NZ_CP035385_1_4484783_4483524 | -
5-Aminopentanoate:2-oxoglutarate aminotransferase | 2-Oxoglutarate + 5-Aminopentanoate <-> L-Glutamate + 5-Oxopentanoate | cytosol | 2.6.1.48 | NZ_CP035385_1_1915147_1916337 or NZ_CP035385_1_3145685_3146992 or NZ_CP035385_1_4396932_4395745 or NZ_CP035385_1_4484783_4483524 | -
glutarate-semialdehyde:NAD+ oxidoreductase | H2O + NAD + 5-Oxopentanoate <-> 2 H+ + NADH + Glutarate | cytosol | 1.2.1.20 | NZ_CP035385_1_1187028_1185559 or NZ_CP035385_1_2208877_2210373 or NZ_CP035385_1_2261572_2263008 or NZ_CP035385_1_2338195_2339535 or NZ_CP035385_1_2487362_2485917 or NZ_CP035385_1_3870238_3868739 or NZ_CP035385_1_4301126_4299681 or NZ_CP035385_1_4646031_4644496 or NZ_CP035385_1_571692_573056 or NZ_CP035385_1_590638_589175 | -
4-aminobutanal:NAD+ 1-oxidoreductase | H2O + NAD + 4-Aminobutanal -> 2 H+ + NADH + GABA | cytosol | 1.2.1.19, 1.5.1.35 | NZ_CP035385_1_1187028_1185559 or NZ_CP035385_1_2208877_2210373 or NZ_CP035385_1_2261572_2263008 or NZ_CP035385_1_2487326_2485905 or NZ_CP035385_1_3870163_3868730 or NZ_CP035385_1_4301117_4299681 or NZ_CP035385_1_4646031_4644496 or NZ_CP035385_1_571692_573056 or NZ_CP035385_1_590638_589175 | -
rxn05118 | 4-Aminobutanal <-> H2O + 1-Pyrroline | cytosol | 2.6.1.82 | NZ_CP035385_1_1915147_1916337 or NZ_CP035385_1_3145685_3146992 or NZ_CP035385_1_4141142_4142464 or NZ_CP035385_1_4484783_4483524 | -
1-pyrroline dehydrogenase | 2 H2O + NAD + 1-Pyrroline -> 2 H+ + NADH + GABA | cytosol | 1.2.1.19, 1.5.1.35 | NZ_CP035385_1_1187028_1185559 or NZ_CP035385_1_2208877_2210373 or NZ_CP035385_1_2261572_2263008 or NZ_CP035385_1_2487326_2485905 or NZ_CP035385_1_3870163_3868730 or NZ_CP035385_1_4301117_4299681 or NZ_CP035385_1_4646031_4644496 or NZ_CP035385_1_590638_589175 | -